Lipopolysaccharide biosynthesis in Escherichia coli KTE237
Subsystem of AGORA2 Escherichia coli KTE237, a genome-scale metabolic model of Escherichia coli KTE237, version 2.01. It holds 30 reactions and 32 genes.

1. 3-deoxy-D-manno-octulosonic-acid 8-phosphate synthease, reversible (KDOPSr), EC 2.5.1.55
   D-Arabinose 5-phosphate + Water + Phosphoenolpyruvate ⇌ 3-Deoxy-D-manno-octulosonate 8-phosphate + hydrogenphosphate  (cytosol)
   Genes: A199_RS16945
   MetaNetX MNXR3176

2. 3-deoxy-manno-octulosonate-8-phosphatase (KDOPP), EC 3.1.3.45
   Water + 3-Deoxy-D-manno-octulosonate 8-phosphate → 3-Deoxy-D-manno-2-octulosonate + hydrogenphosphate  (cytosol)
   Genes: A199_RS05820 or WP_000030006.1
   MetaNetX MNXR3175

3. 3-deoxy-manno-octulosonate cytidylyltransferase (KDOCT2), EC 2.7.7.38
   CTP + 3-Deoxy-D-manno-2-octulosonate → CMP-3-deoxy-D-manno-octulosonate + Diphosphate  (cytosol)
   Genes: (WP_000011612.1 or A199_RS18655 or WP_000030749.1 or A199_RS07030) or (WP_019842250.1 or A199_RS22860)
   MetaNetX MNXR69298

4. 3-deoxy-D-manno-octulosonic acid transferase (CDOSKT), EC 2.4.99.13
   CMP-3-deoxy-D-manno-octulosonate + KDO-lipid IV(A) ⇌ CMP + proton + KDO(2)-lipid IV(A)  (cytosol)
   MetaNetX MNXR3620

5. Endotoxin Synthesis (lauroyl transferase) (EDTXS1), EC 2.3.1.-
   Dodecanoyl-ACP (n-C12:0ACP) + KDO(2)-lipid IV(A) → acyl carrier protein + KDO(2)-lipid IV(A) with laurate  (cytosol)
   Genes: A199_RS10515 or A199_RS18045 or A199_RS13435
   MetaNetX MNXR37169

6. Endotoxin Synthesis (myristoyl transferase) (EDTXS2), EC 2.3.1.-
   KDO(2)-lipid IV(A) with laurate + Myristoyl-ACP (n-C14:0ACP) → acyl carrier protein + KDO(2)-lipid (A)  (cytosol)
   Genes: WP_001551238.1
   MetaNetX MNXR26675

7. heptosyltransferase I (LPS core synthesis) (HEPT1), EC 2.4.1.-
   ADP-L-glycero-D-manno-heptose + KDO(2)-lipid (A) → ADP + proton + heptosyl-kdo2-lipidA  (cytosol)
   Genes: A199_RS03760
   MetaNetX MNXR2941

8. heptosyltransferase II (LPS core synthesis) (HEPT2), EC 2.4.1.-
   ADP-L-glycero-D-manno-heptose + heptosyl-kdo2-lipidA → ADP + proton + heptosyl-heptosyl-kdo2-lipidA  (cytosol)
   Genes: A199_RS03765
   MetaNetX MNXR2942

9. LPS heptose kinase I (LPS core synthesis) (HEPK1), EC 2.7.1.166
   ATP + heptosyl-heptosyl-kdo2-lipidA → ADP + proton + phospho-heptosyl-heptosyl-kdo2-lipidA  (cytosol)
   Genes: A199_RS03725
   MetaNetX MNXR69227

10. heptosyltransferase III (LPS core synthesis) (HEPT3), EC 2.4.1.-
   ADP-L-glycero-D-manno-heptose + phospho-heptosyl-heptosyl-kdo2-lipidA → ADP + proton + heptosyl-phospho-heptosyl-heptosyl-kdo2-lipidA  (cytosol)
   Genes: A199_RS03715
   MetaNetX MNXR83108

11. LPS heptose kinase II (LPS core synthesis) (HEPK2), EC 2.7.1.167
   ATP + heptosyl-phospho-heptosyl-heptosyl-kdo2-lipidA → ADP + proton + phospho-heptosyl-phospho-heptosyl-heptosyl-kdo2-lipidA  (cytosol)
   Genes: A199_RS03740
   MetaNetX MNXR69228

12. 3-deoxy-D-manno-octulosonic acid transferase III (LPS core biosynthesis) (MOAT3C), EC 2.4.99.12
   CMP-3-deoxy-D-manno-octulosonate + phospho-heptosyl-phospho-heptosyl-heptosyl-kdo2-lipidA → CMP + proton + kdo-phospho-heptosyl-phospho-heptosyl-heptosyl-kdo2-lipidA  (cytosol)
   MetaNetX MNXR69478

13. rhamnosyltransferase I (LPS core biosynthesis) (RHAT1), EC 2.4.1.-
   dTDP-L-rhamnose + kdo-phospho-heptosyl-phospho-heptosyl-heptosyl-kdo2-lipidA → dTDP + proton + inner core oligosaccharide lipid A (E coli)  (cytosol)
   MetaNetX MNXR94267

14. glucosyltransferase I (LPS core synthesis) (GLCTR1), EC 2.4.1.-
   inner core oligosaccharide lipid A (E coli) + UDPglucose → glucosyl-inner core oligosaccharide lipid A + proton + UDP  (cytosol)
   Genes: A199_RS03720
   MetaNetX MNXR94192

15. galactosyltransferase I (LPS core synthesis) (GALT1), EC 2.4.1.-
   glucosyl-inner core oligosaccharide lipid A + UDPglucose → galactosyl-glucosyl-inner core oligosaccharide lipid A + proton + UDP  (cytosol)
   MetaNetX MNXR69104

16. glucosyltransferase II (LPS core synthesis) (GLCTR2), EC 2.4.1.-
   galactosyl-glucosyl-inner core oligosaccharide lipid A + UDPglucose → glucosyl-galactosyl-glucosyl-inner core oligosaccharide lipid A + proton + UDP  (cytosol)
   MetaNetX MNXR69158

17. glucosyltransferase III (LPS core synthesis) (GLCTR3), EC 2.4.1.-
   glucosyl-galactosyl-glucosyl-inner core oligosaccharide lipid A + UDPglucose → glucosyl-glucosyl-galactosyl-glucosyl-inner core oligosaccharide lipid A + proton + UDP  (cytosol)
   Genes: A199_RS03745
   MetaNetX MNXR69159

18. heptosyltransferase IV (LPS core synthesis) (HEPT4), EC 2.4.1.56
   ADP-L-glycero-D-manno-heptose + glucosyl-glucosyl-galactosyl-glucosyl-inner core oligosaccharide lipid A → ADP + core oligosaccharide lipid A + proton  (cytosol)
   MetaNetX MNXR83109

19. 3-deoxy-D-manno-octulosonic acid transferase (MOAT), EC 2.4.99.12
   CMP-3-deoxy-D-manno-octulosonate + 2,3,23-Tetrakis(beta-hydroxymyristoyl)-D-glucosaminyl-1,6-beta-D-glucosamine 1,4-bisphosphate → CMP + proton + KDO-lipid IV(A)  (cytosol)
   MetaNetX MNXR3619

20. sedoheptulose 7-phosphate isomerase (reversible) (S7PIr), EC 5.3.1.-
   Sedoheptulose 7-phosphate ⇌ D-Glycero-D-manno-heptose 7-phosphate  (cytosol)
   MetaNetX MNXR19002

21. D-glycero-D-manno-heptose 7-phosphate kinase (GMHEPK), EC 2.7.1.167, 2.7.7.70
   ATP + D-Glycero-D-manno-heptose 7-phosphate → ADP + D-Glycero-D-manno-heptose 1,7-bisphosphate + proton  (cytosol)
   MetaNetX MNXR58824

22. D-glycero-D-manno-heptose 1,7-bisphosphate phosphatase (GMHEPPA), EC 3.1.3.82, 3.1.3.83
   D-Glycero-D-manno-heptose 1,7-bisphosphate + Water → D-Glycero-D-manno-heptose 1-phosphate + hydrogenphosphate  (cytosol)
   Genes: A199_RS22730 or WP_001298457.1
   MetaNetX MNXR2786

23. D-glycero-D-manno-hepose 1-phosphate adenyltransferase (GMHEPAT), EC 2.7.1.167, 2.7.7.70
   ATP + D-Glycero-D-manno-heptose 1-phosphate + proton → ADP-D-glycero-D-manno-heptose + Diphosphate  (cytosol)
   MetaNetX MNXR74523

24. ADP-D-glycero-D-manno-heptose epimerase (AGMHE), EC 5.1.3.20
   ADP-D-glycero-D-manno-heptose → ADP-L-glycero-D-manno-heptose  (cytosol)
   Genes: A199_RS03770 or WP_001519308.1
   MetaNetX MNXR74422

25. dTDP-4-dehydrorhamnose reductase, reversible (TDPDRRr), EC 1.1.1.133
   dTDP-4-dehydro-6-deoxy-L-mannose(2-) + proton + Nicotinamide adenine dinucleotide phosphate - reduced ⇌ dTDP-L-rhamnose + Nicotinamide adenine dinucleotide phosphate  (cytosol)
   MetaNetX MNXR69950

26. UDP-3-O-acetylglucosamine deacetylase (UHGADA), EC 3.5.1.108
   Water + UDP-3-O-(3-hydroxytetradecanoyl)-N-acetylglucosamine → Acetate + UDP-3-O-(3-hydroxytetradecanoyl)-D-glucosamine  (cytosol)
   Genes: WP_000595482.1 or A199_RS23235
   MetaNetX MNXR56025

27. UDP-3-O-(3-hydroxymyristoyl)glucosamine acyltransferase (U23GAAT), EC 2.3.1.191
   (R)-3-Hydroxytetradecanoyl-[acyl-carrier protein] + UDP-3-O-(3-hydroxytetradecanoyl)-D-glucosamine → acyl carrier protein + proton + UDP-2,3-bis(3-hydroxytetradecanoyl)glucosamine  (cytosol)
   Genes: A199_RS22840
   MetaNetX MNXR38093

28. Lipid A disaccaride synthase (LPADSS), EC 2.4.1.182
   2,3-Bis(3-hydroxytetradecanoyl)-beta-D-glucosaminyl 1-phosphate + UDP-2,3-bis(3-hydroxytetradecanoyl)glucosamine → proton + Lipid A Disaccharide + UDP  (cytosol)
   Genes: WP_001550626.1 or A199_RS22825
   MetaNetX MNXR55674

29. Tetraacyldisaccharide 4kinase (TDSK), EC 2.7.1.130
   ATP + Lipid A Disaccharide → ADP + proton + 2,3,23-Tetrakis(beta-hydroxymyristoyl)-D-glucosaminyl-1,6-beta-D-glucosamine 1,4-bisphosphate  (cytosol)
   Genes: A199_RS18670 or WP_001550907.1
   MetaNetX MNXR5010

30. UDP-sugar hydrolase (USHD), EC 3.6.1.45
   Water + UDP-2,3-bis(3-hydroxytetradecanoyl)glucosamine → 2 proton + 2,3-Bis(3-hydroxytetradecanoyl)-beta-D-glucosaminyl 1-phosphate + UMP  (cytosol)
   Genes: A199_RS21155
   MetaNetX MNXR5314